One subsystem of AGORA2 Helicobacter pylori GAMchJs136i, a genome-scale metabolic model of Helicobacter pylori GAMchJs136i, version 2.01: 52 reactions and 27 genes.
Reactions are grouped by the subsystem they have in other AGORA2 strains.

1. 2,3-Cyclic UMP 3-nucleotidohydrolase, EC 3.1.4.16
   2,3-cyclic UMP(1-) + H2O => 3-UMP(2-) + H+  (cytoplasm)
   Genes: HMPREF1436_RS04300 or WP_025450914.1
   MetaNetX MNXR34

2. 2,3-Cyclic CMP 3-nucleotidohydrolase, EC 3.1.4.16
   2,3-Cyclic CMP + H2O => 3-cmp + H+  (cytoplasm)
   Genes: HMPREF1436_RS04300 or WP_025450914.1
   MetaNetX MNXR35

3. 2,3-Cyclic AMP 3-nucleotidohydrolase, EC 3.1.4.16
   2,3-Cyclic AMP + H2O => 3-AMP(2-) + H+  (cytoplasm)
   Genes: HMPREF1436_RS04300 or WP_025450914.1
   MetaNetX MNXR36

4. 2,3-Cyclic GMP 3-nucleotidohydrolase, EC 3.1.4.16
   2,3-Cyclic GMP + H2O => 3-GMP + H+  (cytoplasm)
   Genes: HMPREF1436_RS04300 or WP_025450914.1
   MetaNetX MNXR37

5. Adenylate Kinase, EC 2.7.4.3
   AMP + ATP <=> 2 ADP  (cytoplasm)
   Genes: 1159064.3.1170_17.peg
   Rhea 12976; KEGG R00127; MetaNetX MNXR95450

6. adenylate kinase (Inorganic triphosphate), EC 2.7.4.3
   AMP + triphosphate(5-) <=> ADP + Diphosphate  (cytoplasm)
   Genes: WP_000811254.1 or HMPREF1436_RS05040
   MetaNetX MNXR480

7. Adentylate Kinase (GTP), EC 2.7.4.10, 2.7.4.4
   AMP + GTP <=> ADP + GDP  (cytoplasm)
   Genes: 1159064.3.1170_17.peg
   MetaNetX MNXR95452

8. Adenosine Kinase, EC 2.7.1.20, 2.7.1.74
   Adenosine + ATP => ADP + AMP + H+  (cytoplasm)
   Genes: WP_000601302.1 or HMPREF1436_RS10315
   Rhea 20827; KEGG R00185; MetaNetX MNXR95456

9. 3, 5-Bisphosphate Nucleotidase, EC 3.1.3.7, 3.1.3.97
   H2O + adenosine 3,5-bismonophosphate(4-) => AMP + phosphate  (cytoplasm)
   Rhea 10043; KEGG R00188; MetaNetX MNXR96321

10. Cytidylate Kinase (CMP), EC 2.7.4.14, 2.7.4.25
   ATP + CMP <=> ADP + CDP  (cytoplasm)
   Rhea 11603; KEGG R00512; MetaNetX MNXR97047

11. adenylate kinase (CTP)
   AMP + CTP <=> ADP + CDP  (cytoplasm)
   Genes: 1159064.3.1170_17.peg

12. Nucleoside-Diphosphate Kinase (ATP:CDP), EC 2.7.4.6
   ATP + CDP <=> ADP + CTP  (cytoplasm)
   Genes: HMPREF1436_RS10165 or WP_000813752.1
   Rhea 25240; KEGG R00570; MetaNetX MNXR101936

13. dCTP deaminase, EC 3.5.4.13
   CTP + H2O + H+ => Ammonium + UTP  (cytoplasm)
   Genes: HMPREF1436_RS03675 or WP_000523105.1
   MetaNetX MNXR82167

14. CTP Synthase (NH3), EC 6.3.4.2
   ATP + Ammonium + UTP => ADP + CTP + 2 H+ + phosphate  (cytoplasm)
   Genes: HMPREF1436_RS08970
   Rhea 16600; KEGG R00571; MetaNetX MNXR96944

15. Nucleoside-Diphosphate Kinase (ATP:UDP), EC 2.7.4.6
   ATP + UDP <=> ADP + UTP  (cytoplasm)
   Genes: 1159064.3.699_16.peg
   Rhea 25101; KEGG R00156; MetaNetX MNXR101935

16. Uridine triphosphate:AMP phosphotransferase, EC 2.7.4.10
   AMP + UTP <=> ADP + UDP  (cytoplasm)
   Genes: 1159064.3.1170_17.peg
   MetaNetX MNXR73615

17. Ribonucleoside-Diphosphate Reductase (CDP), EC 1.17.4.1
   CDP + Reduced thioredoxin => dCDP + H2O + Oxidized thioredoxin  (cytoplasm)
   Genes: HMPREF1436_RS03725 or HMPREF1436_RS03475
   KEGG R02024; MetaNetX MNXR104064

18. adenylate kinase (dCTP)
   AMP + dCTP <=> ADP + dCDP  (cytoplasm)
   Genes: 1159064.3.1170_17.peg

19. Nucleoside-Diphosphate Kinase (ATP:dCDP), EC 2.7.4.6
   ATP + dCDP <=> ADP + dCTP  (cytoplasm)
   Genes: HMPREF1436_RS10165 or WP_000813752.1
   Rhea 27681; KEGG R02326; MetaNetX MNXR101939

20. dCTP deaminase, EC 3.5.4.13
   dCTP + H2O + H+ => dUTP + Ammonium  (cytoplasm)
   Genes: HMPREF1436_RS03675 or WP_000523105.1
   Rhea 22683; KEGG R02325; MetaNetX MNXR97201

21. adenylate kinase (dUTP)
   AMP + dUTP <=> ADP + dUDP  (cytoplasm)
   Genes: 1159064.3.1170_17.peg

22. Nucleoside-Diphosphate Kinase (ATP:dUDP), EC 2.7.4.6
   ATP + dUDP <=> ADP + dUTP  (cytoplasm)
   Genes: HMPREF1436_RS10165 or WP_000813752.1
   Rhea 28585; KEGG R02331; MetaNetX MNXR101938

23. ATP:dUMP Phosphotransferase, EC 3.2.1.18
   ATP + dUMP <=> ADP + dUDP  (cytoplasm)
   Genes: WP_001928960.1 or HMPREF1436_RS09075 or WP_001978896.1
   MetaNetX MNXR70065

24. Deoxyguanylate Kinase (dGMP:ATP), EC 2.7.4.12, 2.7.4.13, 2.7.4.8
   ATP + dGMP <=> ADP + dGDP  (cytoplasm)
   Genes: HMPREF1436_RS09075 or WP_001928960.1 or HMPREF1436_RS09075 or WP_001928960.1
   Rhea 12700; KEGG R02090; MetaNetX MNXR97320

25. adenylate kinase (dGTP)
   AMP + dGTP <=> ADP + dGDP  (cytoplasm)
   Genes: 1159064.3.1170_17.peg

26. Nucleoside-Diphosphate Kinase (ATP:dGDP), EC 2.7.4.6
   ATP + dGDP <=> ADP + dGTP  (cytoplasm)
   Genes: HMPREF1436_RS10165 or WP_000813752.1
   Rhea 27693; KEGG R01857; MetaNetX MNXR96118

27. Deoxyuridine Phosphorylase, EC 2.4.2.1, 2.4.2.2, 2.4.2.3, 2.4.2.4
   Deoxyuridine + phosphate <=> 2-Deoxy-D-ribose 1-phosphate + uracil  (cytoplasm)
   Genes: HMPREF1436_RS09310 or WP_000187744.1
   Rhea 22827; KEGG R02484; MetaNetX MNXR97818

28. Nucleoside-Diphosphate Kinase (ATP:GDP), EC 2.7.4.6
   ATP + GDP <=> ADP + GTP  (cytoplasm)
   Genes: HMPREF1436_RS10165 or WP_000813752.1
   Rhea 27689; KEGG R00330; MetaNetX MNXR96119

29. Nucleoside-Diphosphate Kinase (ATP:DIDP), EC 2.7.4.6
   ATP + dIDP <=> ADP + dITP(4-)  (cytoplasm)
   Genes: WP_000813752.1
   Rhea 30942; KEGG R03530; MetaNetX MNXR101934

30. Nucleoside-Diphosphate Kinase (ATP:IDP), EC 2.7.4.6
   ATP + IDP(3-) <=> ADP + ITP(3-)  (cytoplasm)
   Genes: HMPREF1436_RS10165 or WP_000813752.1
   Rhea 30350; KEGG R00722; MetaNetX MNXR101941

31. ATP:nucleoside-phosphate phosphotransferase
   ATP + Nucleoside phosphate <=> ADP + Nucleoside diphosphate  (cytoplasm)
   Genes: HMPREF1436_RS09075 or WP_001928960.1

32. guanosine-3,5-bis(diphosphate) 3-diphosphatase, EC 3.1.7.2
   H2O + Guanosine 3,5-bis(diphosphate) => GDP + Diphosphate  (cytoplasm)
   Genes: HMPREF1436_RS09760
   MetaNetX MNXR69771

33. Purine-Nucleoside Phosphorylase (Adenosine), EC 2.4.2.1
   Adenosine + phosphate <=> Adenine + alpha-D-Ribose 1-phosphate  (cytoplasm)
   Genes: HMPREF1436_RS09310 or WP_000187744.1
   Rhea 27645; KEGG R01561; MetaNetX MNXR103343

34. Purine-Nucleoside Phosphorylase (Xanthosine), EC 2.4.2.-, 2.4.2.1
   phosphate + xanthosine <=> alpha-D-Ribose 1-phosphate + Xanthine  (cytoplasm)
   Genes: HMPREF1436_RS09310 or WP_000187744.1
   Rhea 27641; KEGG R02297; MetaNetX MNXR103349

35. Ribonucleoside-Diphosphate Reductase (ADP), EC 1.17.4.1
   ADP + Reduced thioredoxin => dADP + H2O + Oxidized thioredoxin  (cytoplasm)
   Genes: HMPREF1436_RS03725 or HMPREF1436_RS03475
   KEGG R02017; MetaNetX MNXR104060

36. adenylate kinase (dATP)
   AMP + dATP <=> ADP + dADP  (cytoplasm)
   Genes: 1159064.3.1170_17.peg

37. guanylate kinase (GMPdATP), EC 2.7.4.8
   dATP + GMP <=> dADP + GDP  (cytoplasm)
   Genes: WP_001928960.1 or HMPREF1436_RS09075
   MetaNetX MNXR69139

38. Nucleoside-Diphosphate Kinase (ATP:dADP), EC 2.7.4.6
   ATP + dADP <=> ADP + dATP  (cytoplasm)
   Genes: HMPREF1436_RS10165 or WP_000813752.1
   Rhea 27677; KEGG R01137; MetaNetX MNXR101940

39. ATP:AMP Phosphotransferase Ec:2.7.4.11
   ATP + dAMP(2-) <=> ADP + dADP  (cytoplasm)
   Genes: HMPREF1436_RS05040 or WP_000811254.1
   MetaNetX MNXR68634

40. Ribonucleoside-Diphosphate Reductase (GDP), EC 1.17.4.1
   GDP + Reduced thioredoxin => dGDP + H2O + Oxidized thioredoxin  (cytoplasm)
   Genes: HMPREF1436_RS03725 or HMPREF1436_RS03475
   KEGG R02019; MetaNetX MNXR104062

41. Ribonucleoside-Diphosphate Reductase (UDP), EC 1.17.4.1
   Reduced thioredoxin + UDP => dUDP + H2O + Oxidized thioredoxin  (cytoplasm)
   Genes: HMPREF1436_RS03725 or HMPREF1436_RS03475
   KEGG R02018; MetaNetX MNXR104066

42. Sulfate Adenylyltransferase, EC 2.7.7.4
   ATP + H+ + sulfate => 5-adenylyl sulfate(2-) + Diphosphate  (cytoplasm)
   Genes: 1159064.3.1478_11.peg
   KEGG R00529; MetaNetX MNXR104240

43. Thymidylate Synthase, EC 2.1.1.45
   dUMP + 5,10-Methylenetetrahydrofolate => 7,8-Dihydrofolate + dTMP  (cytoplasm)
   KEGG R02101; MetaNetX MNXR104889

44. DTMP Kinase, EC 2.7.4.12, 2.7.4.13, 2.7.4.9
   ATP + dTMP => ADP + dTDP  (cytoplasm)
   Genes: HMPREF1436_RS04800 or WP_001978896.1
   Rhea 13520; KEGG R02094; MetaNetX MNXR97804

45. adenylate kinase (dTTP)
   AMP + dTTP <=> ADP + dTDP  (cytoplasm)
   Genes: 1159064.3.1170_17.peg

46. Nucleoside-Diphosphate Kinase (ATP:dTDP), EC 2.7.4.6
   ATP + dTDP <=> ADP + dTTP  (cytoplasm)
   Genes: HMPREF1436_RS10165 or WP_000813752.1
   Rhea 27685; KEGG R02093; MetaNetX MNXR101937

47. UMP Kinase, EC 2.7.4.14, 2.7.4.22, 2.7.4.4
   ATP + UMP <=> ADP + UDP  (cytoplasm)
   Genes: HMPREF1436_RS05040 or WP_000811254.1 or WP_001928960.1 or HMPREF1436_RS09075
   KEGG R00158; MetaNetX MNXR105118

48. Adenylosuccinate Synthase, EC 6.3.4.4
   L-aspartate + GTP + IMP => N6-(1,2-Dicarboxyethyl)-AMP + GDP + 2 H+ + phosphate  (cytoplasm)
   Genes: 1159064.3.1428.peg
   Rhea 15756; KEGG R01135; MetaNetX MNXR95495

49. Guanylate Kinase (GMP:ATP), EC 2.7.4.8
   ATP + GMP <=> ADP + GDP  (cytoplasm)
   Genes: WP_001928960.1 or HMPREF1436_RS09075 or HMPREF1436_RS09075 or WP_001928960.1
   Rhea 20783; KEGG R00332; MetaNetX MNXR100144

50. GMP Reductase, EC 1.7.1.7
   GMP + 2 H+ + NADPH => IMP + NADP+ + Ammonium  (cytoplasm)
   Genes: 1159064.3.589.peg
   Rhea 17188; KEGG R01134; MetaNetX MNXR100382

51. IMP Dehydrogenase, EC 1.1.1.205
   H2O + IMP + NAD+ => H+ + NADH + Xanthosine 5-phosphate  (cytoplasm)
   Genes: 1159064.3.297_19.peg
   Rhea 11711; KEGG R01130; MetaNetX MNXR100830

52. GMP Synthase, EC 6.3.5.2
   ATP + L-glutamine + H2O + Xanthosine 5-phosphate => AMP + L-glutamate + GMP + 2 H+ + Diphosphate  (cytoplasm)
   Genes: 1159064.3.19_17.peg
   Rhea 11683; KEGG R01231; MetaNetX MNXR100384

Genes: HMPREF1436_RS04300, WP_025450914.1, 1159064.3.1170_17.peg, WP_000811254.1, HMPREF1436_RS05040, WP_000601302.1, HMPREF1436_RS10315, 1159064.3.1428.peg, HMPREF1436_RS08970, HMPREF1436_RS03675, WP_000523105.1, HMPREF1436_RS09075, WP_001928960.1, HMPREF1436_RS04800, WP_001978896.1, HMPREF1436_RS09310, WP_000187744.1, 1159064.3.589.peg, 1159064.3.19_17.peg, 1159064.3.297_19.peg, HMPREF1436_RS10165, WP_000813752.1, 1159064.3.699_16.peg, HMPREF1436_RS09760, HMPREF1436_RS03725, HMPREF1436_RS03475, 1159064.3.1478_11.peg

Subsystem: Nucleotide interconversion